AGORA2 Salmonella enterica subsp enterica serovar Newport str SH111077: Transport, periplasmatic (part 2 of 2)
Organism: Salmonella enterica subsp enterica serovar Newport str SH111077
445 reactions.

reaction | equation | compartment | EC | gene rule | PMID
GLYBtex: glycine betaine diffusion extracellular to periplasm | glycine betaine [extracellular space] <-> glycine betaine [periplasm] | several | - | - | -
GLYBabcpp: Glycine betaine transport via ABC system, periplasmatic | ATP [cytosol] + glycine betaine [periplasm] + H2O [cytosol] -> ADP [cytosol] + glycine betaine [cytosol] + H+ [cytosol] + phosphate [cytosol] | several | - | - | -
GLYC3Ptex: Glycerol 3-phosphate diffusion extracellular to periplasm | Glycerol 3-phosphate [extracellular space] <-> Glycerol 3-phosphate [periplasm] | several | - | - | -
GLYC3Pabcpp: sn-Glycerol 3-phosphate transport via ABC system, periplasmatic | ATP [cytosol] + Glycerol 3-phosphate [periplasm] + H2O [cytosol] -> ADP [cytosol] + Glycerol 3-phosphate [cytosol] + H+ [cytosol] + phosphate [cytosol] | several | 3.6.3.20 | - | -
GLYC3Ptipp: glycerol-3-phosphate transport in via proton symport irreversible, periplasmatic | Glycerol 3-phosphate [periplasm] + H+ [periplasm] -> Glycerol 3-phosphate [cytosol] + H+ [cytosol] | several | - | - | -
GLYCYStex: Gly-Cys diffusion extracellular to periplasm | Gly-Cys [extracellular space] <-> Gly-Cys [periplasm] | several | - | - | -
GLYCYSabcpp: Gly-Cys ABC transporter, periplasmatic | ATP [cytosol] + Gly-Cys [periplasm] + H2O [cytosol] -> ADP [cytosol] + Gly-Cys [cytosol] + H+ [cytosol] + phosphate [cytosol] | several | - | - | -
GLYCtex: Glycerol diffusion extracellular to periplasm | Glycerol [extracellular space] <-> Glycerol [periplasm] | several | - | - | -
GLYCtpp: Glycerol Transport via Channel, periplasmatic | Glycerol [cytosol] <-> Glycerol [periplasm] | several | - | - | -
GLYGLNtex: Glycyl-L-glutamine diffusion extracellular to periplasm | Glycyl-L-glutamine [extracellular space] <-> Glycyl-L-glutamine [periplasm] | several | - | - | -
GLYGLNabcpp: Glycyl-L-glutamine transport via ABC system, periplasmatic | ATP [cytosol] + Glycyl-L-glutamine [periplasm] + H2O [cytosol] -> ADP [cytosol] + Glycyl-L-glutamine [cytosol] + H+ [cytosol] + phosphate [cytosol] | several | - | - | -
GLYGLUtex: Glycyl-L-glutamate diffusion extracellular to periplasm | Glycyl-L-glutamate [extracellular space] <-> Glycyl-L-glutamate [periplasm] | several | - | - | -
GLYGLUabcpp: Glycyl-L-glutamate transport via ABC system, periplasmatic | ATP [cytosol] + Glycyl-L-glutamate [periplasm] + H2O [cytosol] -> ADP [cytosol] + Glycyl-L-glutamate [cytosol] + H+ [cytosol] + phosphate [cytosol] | several | - | - | -
GLYLEUtex: Glycylleucine diffusion extracellular to periplasm | Glycylleucine [extracellular space] <-> Glycylleucine [periplasm] | several | - | - | -
GLYLEUPEPT1tcpp: Transport of Glycylleucine by the Apical Pept1 Amino Acid Transporters, periplasmatic | Glycylleucine [periplasm] + H+ [periplasm] -> Glycylleucine [cytosol] + H+ [cytosol] | several | - | - | -
GLYMETtex: Glycyl-L-methionine diffusion extracellular to periplasm | Glycyl-L-methionine [extracellular space] <-> Glycyl-L-methionine [periplasm] | several | - | - | -
GLYMETabcpp: Glycyl-L-methionine transport via ABC system, periplasmatic | ATP [cytosol] + Glycyl-L-methionine [periplasm] + H2O [cytosol] -> ADP [cytosol] + Glycyl-L-methionine [cytosol] + H+ [cytosol] + phosphate [cytosol] | several | - | - | -
GLYPHEtex: Glycylphenylalanine diffusion extracellular to periplasm | Glycylphenylalanine [extracellular space] <-> Glycylphenylalanine [periplasm] | several | - | - | -
GLYPHEabcpp: Glycyl-L-phenylalanine transport via ABC system, periplasmatic | ATP [cytosol] + Glycylphenylalanine [periplasm] + H2O [cytosol] -> ADP [cytosol] + Glycylphenylalanine [cytosol] + H+ [cytosol] + phosphate [cytosol] | several | - | - | -
GLYPROtex: Glycylproline diffusion extracellular to periplasm | Glycylproline [extracellular space] <-> Glycylproline [periplasm] | several | - | - | -
GLYPROabcpp: Glycyl-L-proline transport via ABC system, periplasmatic | ATP [cytosol] + Glycylproline [periplasm] + H2O [cytosol] -> ADP [cytosol] + Glycylproline [cytosol] + H+ [cytosol] + phosphate [cytosol] | several | - | - | -
GLYTYRtex: Glycyl-L-tyrosine diffusion extracellular to periplasm | Glycyl-L-tyrosine [extracellular space] <-> Glycyl-L-tyrosine [periplasm] | several | - | - | -
GLYTYRabcpp: Glycyl-L-tyrosine transport via ABC system, periplasmatic | ATP [cytosol] + Glycyl-L-tyrosine [periplasm] + H2O [cytosol] -> ADP [cytosol] + Glycyl-L-tyrosine [cytosol] + H+ [cytosol] + phosphate [cytosol] | several | - | - | -
GLYtex: Glycine diffusion extracellular to periplasm | Glycine [extracellular space] <-> Glycine [periplasm] | several | - | - | -
GLYt2rpp: Glycine Reversible Transport via Proton Symport, periplasmatic | Glycine [periplasm] + H+ [periplasm] <-> Glycine [cytosol] + H+ [cytosol] | several | - | - | -
GSNtex: Guanosine diffusion extracellular to periplasm | Guanosine [extracellular space] <-> Guanosine [periplasm] | several | - | - | -
GSNt2rpp: Guanosine Transport in via Proton Symport Reversible, periplasmatic | Guanosine [periplasm] + H+ [periplasm] <-> Guanosine [cytosol] + H+ [cytosol] | several | - | - | -
H2Otex: Water diffusion extracellular to periplasm | H2O [extracellular space] <-> H2O [periplasm] | several | - | - | -
H2Otpp: H2O Transport via Diffusion, periplasmatic | H2O [periplasm] <-> H2O [cytosol] | several | - | - | -
H2Stex: Hydrogen sulfide diffusion extracellular to periplasm | Hydrogen sulfide [extracellular space] <-> Hydrogen sulfide [periplasm] | several | - | - | -
H2Stpp: h2s transport (diffusion), periplasmatic | Hydrogen sulfide [periplasm] <-> Hydrogen sulfide [cytosol] | several | - | - | -
HDCAtex: Hexadecanoate (n-C16:0) diffusion extracellular to periplasm | Hexadecanoate (n-C16:0) [extracellular space] <-> Hexadecanoate (n-C16:0) [periplasm] | several | - | - | -
HDCAt2pp: Hexadecanoate transport via proton symport, periplasmatic | H+ [periplasm] + Hexadecanoate (n-C16:0) [periplasm] -> H+ [cytosol] + Hexadecanoate (n-C16:0) [cytosol] | several | - | - | -
HG2abcpp: Mercury (Hg+2) ABC transporter, periplasmatic | ATP [cytosol] + H2O [cytosol] + Hg2+ [cytosol] -> ADP [cytosol] + H+ [cytosol] + Hg2+ [periplasm] + phosphate [cytosol] | several | - | - | -
HG2tex: Hg2+ diffusion extracellular to periplasm | Hg2+ [extracellular space] <-> Hg2+ [periplasm] | several | - | - | -
HIS_Ltex: L-histidine diffusion extracellular to periplasm | L-histidine [extracellular space] <-> L-histidine [periplasm] | several | - | - | -
HISCAT1pp: Transport of L-Histidine by Y+ Transporter, periplasmatic | L-histidine [cytosol] <-> L-histidine [periplasm] | several | - | - | -
HISabcpp: L-histidine transport via ABC system, periplasmatic | ATP [cytosol] + H2O [cytosol] + L-histidine [periplasm] -> ADP [cytosol] + H+ [cytosol] + L-histidine [cytosol] + phosphate [cytosol] | several | 3.6.3.21 | - | -
HISt2pp: L histidine transport in via proton symport, periplasmatic | H+ [periplasm] + L-histidine [periplasm] -> H+ [cytosol] + L-histidine [cytosol] | several | - | - | -
HXANtex: Hypoxanthine diffusion extracellular to periplasm | Hypoxanthine [extracellular space] <-> Hypoxanthine [periplasm] | several | - | - | -
HYXNtipp: Hypoxanthine transport irreversible, periplasmatic | Hypoxanthine [periplasm] -> Hypoxanthine [cytosol] | several | - | - | -
Htex: proton diffusion extracellular to periplasm | H+ [extracellular space] <-> H+ [periplasm] | several | - | - | -
IDON_Ltex: L-Idonate diffusion extracellular to periplasm | L-Idonate [extracellular space] <-> L-Idonate [periplasm] | several | - | - | -
IDONt2rpp: L-idonate transport via proton symport, reversible, periplasmatic | H+ [periplasm] + L-Idonate [periplasm] <-> H+ [cytosol] + L-Idonate [cytosol] | several | 3.6.3 | - | -
ILE_Ltex: L-isoleucine diffusion extracellular to periplasm | L-isoleucine [extracellular space] <-> L-isoleucine [periplasm] | several | - | - | -
ILEabcpp: L-isoleucine transport via ABC system, periplasmatic | ATP [cytosol] + H2O [cytosol] + L-isoleucine [periplasm] -> ADP [cytosol] + H+ [cytosol] + L-isoleucine [cytosol] + phosphate [cytosol] | several | - | - | -
ILEt2rpp: L-isoleucine reversible transport via proton symport, periplasmatic | H+ [periplasm] + L-isoleucine [periplasm] <-> H+ [cytosol] + L-isoleucine [cytosol] | several | - | - | -
INStex: Inosine diffusion extracellular to periplasm | Inosine [extracellular space] <-> Inosine [periplasm] | several | - | - | -
INSt2pp: Inosine Transport in via Proton Symport, Reversible, periplasmatic | H+ [periplasm] + Inosine [periplasm] <-> H+ [cytosol] + Inosine [cytosol] | several | - | - | -
ISNZDtex: Isoniazid diffusion extracellular to periplasm | Isoniazid [extracellular space] <-> Isoniazid [periplasm] | several | - | - | -
ISNZDppp: Isoniazid permease, periplasmatic | Isoniazid [periplasm] <-> Isoniazid [cytosol] | several | - | - | -
Ktex: potassium diffusion extracellular to periplasm | potassium [extracellular space] <-> potassium [periplasm] | several | - | - | -
Kt1rpp: potassium transport via uniport reversible (facilitated diffusion), periplasmatic | potassium [periplasm] <-> potassium [cytosol] | several | - | - | -
Kt3pp: potassium proton antiporter irreversible, periplasmatic | H+ [periplasm] + potassium [cytosol] -> H+ [cytosol] + potassium [periplasm] | several | - | - | -
LAC_Dtex: D-lactate diffusion extracellular to periplasm | D-lactate [extracellular space] <-> D-lactate [periplasm] | several | - | - | -
D_LACt2pp: D-Lactate Transport via Proton Symport, periplasmatic | H+ [periplasm] + D-lactate [periplasm] <-> H+ [cytosol] + D-lactate [cytosol] | several | - | - | -
LAC_Ltex: L-lactate diffusion extracellular to periplasm | L-lactate [extracellular space] <-> L-lactate [periplasm] | several | - | - | -
L_LACt2rpp: L-Lactate Reversible Transport via Proton Symport, periplasmatic | H+ [periplasm] + L-lactate [periplasm] <-> H+ [cytosol] + L-lactate [cytosol] | several | - | - | -
LCTStex: Lactose diffusion extracellular to periplasm | Lactose [extracellular space] <-> Lactose [periplasm] | several | - | - | -
LCTStpp: Lactose transport via proton symport, periplasmatic | H+ [periplasm] + Lactose [periplasm] <-> H+ [cytosol] + Lactose [cytosol] | several | - | - | -
LEU_Ltex: L-leucine diffusion extracellular to periplasm | L-leucine [extracellular space] <-> L-leucine [periplasm] | several | - | - | -
LEUabcpp: L-leucine transport via ABC system, periplasmatic | ATP [cytosol] + H2O [cytosol] + L-leucine [periplasm] -> ADP [cytosol] + H+ [cytosol] + L-leucine [cytosol] + phosphate [cytosol] | several | - | - | -
LEUt2rpp: L-leucine reversible transport via proton symport, periplasmatic | H+ [periplasm] + L-leucine [periplasm] <-> H+ [cytosol] + L-leucine [cytosol] | several | - | - | -
M01989tex: Glycodeoxycholic Acid diffusion extracellular to periplasm | Glycodeoxycholic Acid [extracellular space] <-> Glycodeoxycholic Acid [periplasm] | several | - | - | -
MALTHXtex: Maltohexaose diffusion extracellular to periplasm | Maltohexaose [extracellular space] <-> Maltohexaose [periplasm] | several | - | - | -
MALTHXabcpp: maltohexaose transport via ABC system, periplasmatic | ATP [cytosol] + H2O [cytosol] + Maltohexaose [periplasm] -> ADP [cytosol] + H+ [cytosol] + Maltohexaose [cytosol] + phosphate [cytosol] | several | - | - | -
MALTTRtex: maltotriose diffusion extracellular to periplasm | maltotriose [extracellular space] <-> maltotriose [periplasm] | several | - | - | -
MALTTRabcpp: Maltotriose transport via ABC system, periplasmatic | ATP [cytosol] + H2O [cytosol] + maltotriose [periplasm] -> ADP [cytosol] + H+ [cytosol] + maltotriose [cytosol] + phosphate [cytosol] | several | 3.6.3 | - | -
MALTtex: Maltose diffusion extracellular to periplasm | Maltose [extracellular space] <-> Maltose [periplasm] | several | - | - | -
MALTabcpp: maltose transport via ABC system, periplasmatic | ATP [cytosol] + H2O [cytosol] + Maltose [periplasm] -> ADP [cytosol] + H+ [cytosol] + Maltose [cytosol] + phosphate [cytosol] | several | 3.6.3.19 | - | -
MALTptspp: maltose transport via PEP:Pyr PTS, periplasmatic | Maltose [periplasm] + Phosphoenolpyruvate [cytosol] -> Maltose 6-phosphate [cytosol] + Pyruvate [cytosol] | several | - | - | -
MAL_Ltex: (S)-malate(2-) diffusion extracellular to periplasm | L-malate [extracellular space] <-> L-malate [periplasm] | several | - | - | -
MALNAtpp: na1[c]/malate symporter, periplasmatic | L-malate [periplasm] + Sodium [periplasm] <-> L-malate [cytosol] + Sodium [cytosol] | several | - | - | -
MALt2rpp: L-malate reversible transport via proton symport, periplasmatic | H+ [periplasm] + L-malate [periplasm] <-> H+ [cytosol] + L-malate [cytosol] | several | - | - | -
MALt2_2pp: Malate transport via proton symport (2 H), periplasmatic | 2 H+ [periplasm] + L-malate [periplasm] -> 2 H+ [cytosol] + L-malate [cytosol] | several | - | - | -
MAN6Ptex: D-Mannose 6-phosphate diffusion extracellular to periplasm | D-Mannose 6-phosphate [extracellular space] <-> D-Mannose 6-phosphate [periplasm] | several | - | - | -
MAN6Pt6_2pp: Mannose-6-phosphate transport via phosphate antiport, periplasmatic | D-Mannose 6-phosphate [periplasm] + 2 phosphate [cytosol] -> D-Mannose 6-phosphate [cytosol] + 2 phosphate [periplasm] | several | - | - | -
MANTRtex: mannotriose (beta-1,4) diffusion extracellular to periplasm | mannotriose (beta-1,4) [extracellular space] <-> mannotriose (beta-1,4) [periplasm] | several | - | - | -
MANTRabcpp: mannotriose transport via ABC transporter, periplasmatic | ATP [cytosol] + H2O [cytosol] + mannotriose (beta-1,4) [periplasm] -> ADP [cytosol] + H+ [cytosol] + mannotriose (beta-1,4) [cytosol] + phosphate [cytosol] | several | - | - | -
MANtex: D-Mannose diffusion extracellular to periplasm | D-Mannose [extracellular space] <-> D-Mannose [periplasm] | several | - | - | -
MANabcpp: mannose transport via ABC transporter, periplasmatic | ATP [cytosol] + H2O [cytosol] + D-Mannose [periplasm] -> ADP [cytosol] + H+ [cytosol] + D-Mannose [cytosol] + phosphate [cytosol] | several | - | - | -
MANptspp: D-mannose transport via PEP:Pyr PTS, periplasmatic | D-Mannose [periplasm] + Phosphoenolpyruvate [cytosol] -> D-Mannose 6-phosphate [cytosol] + Pyruvate [cytosol] | several | - | - | -
MELIBtex: Melibiose diffusion extracellular to periplasm | Melibiose [extracellular space] <-> Melibiose [periplasm] | several | - | - | -
MELIBabcpp: melibiose transport via ABC system (import), periplasmatic | ATP [cytosol] + H2O [cytosol] + Melibiose [periplasm] -> ADP [cytosol] + H+ [cytosol] + Melibiose [cytosol] + phosphate [cytosol] | several | - | - | -
MELIBt2rpp: Melibiose transport in via symport, reversible, periplasmatic | H+ [periplasm] + Melibiose [periplasm] <-> H+ [cytosol] + Melibiose [cytosol] | several | - | - | -
MEOHtex: methanol diffusion extracellular to periplasm | methanol [extracellular space] <-> methanol [periplasm] | several | - | - | -
MEOHt2pp: Methanol Diffusion, periplasmatic | methanol [periplasm] <-> methanol [cytosol] | several | - | - | -
METALAtex: L-methionyl-L-alanine diffusion extracellular to periplasm | L-methionyl-L-alanine [extracellular space] <-> L-methionyl-L-alanine [periplasm] | several | - | - | -
METALAabcpp: L-methionyl-L-alanine transport via ABC system, periplasmatic | ATP [cytosol] + H2O [cytosol] + L-methionyl-L-alanine [periplasm] -> ADP [cytosol] + H+ [cytosol] + L-methionyl-L-alanine [cytosol] + phosphate [cytosol] | several | - | - | -
METSOX_R_Ltex: L-methionine-R-sulfoxide diffusion extracellular to periplasm | L-methionine-R-sulfoxide [extracellular space] <-> L-methionine-R-sulfoxide [periplasm] | several | - | - | -
METSOX2abcpp: L-methionine R-oxide transport via ABC system, periplasmatic | ATP [cytosol] + H2O [cytosol] + L-methionine-R-sulfoxide [periplasm] -> ADP [cytosol] + H+ [cytosol] + L-methionine-R-sulfoxide [cytosol] + phosphate [cytosol] | several | - | - | -
METSOX_S_Ltex: L-Methionine Sulfoxide diffusion extracellular to periplasm | L-Methionine Sulfoxide [extracellular space] <-> L-Methionine Sulfoxide [periplasm] | several | - | - | -
METSOX1abcpp: L-methionine S-oxide transport via ABC system, periplasmatic | ATP [cytosol] + H2O [cytosol] + L-Methionine Sulfoxide [periplasm] -> ADP [cytosol] + H+ [cytosol] + L-Methionine Sulfoxide [cytosol] + phosphate [cytosol] | several | - | - | -
MET_Dtex: D-Methionine diffusion extracellular to periplasm | D-Methionine [extracellular space] <-> D-Methionine [periplasm] | several | - | - | -
METDabcpp: D-methionine transport via ABC system, periplasmatic | ATP [cytosol] + H2O [cytosol] + D-Methionine [periplasm] -> ADP [cytosol] + H+ [cytosol] + D-Methionine [cytosol] + phosphate [cytosol] | several | - | - | -
MET_Ltex: L-methionine diffusion extracellular to periplasm | L-methionine [extracellular space] <-> L-methionine [periplasm] | several | - | - | -
METabcpp: L-methionine transport via ABC system, periplasmatic | ATP [cytosol] + H2O [cytosol] + L-methionine [periplasm] -> ADP [cytosol] + H+ [cytosol] + L-methionine [cytosol] + phosphate [cytosol] | several | - | - | -
MG2tex: magnesium diffusion extracellular to periplasm | magnesium [extracellular space] <-> magnesium [periplasm] | several | - | - | -
MG2abcpp: magnesium transport via ABC system, periplasmatic | ATP [cytosol] + H2O [cytosol] + magnesium [periplasm] -> ADP [cytosol] + H+ [cytosol] + magnesium [cytosol] + phosphate [cytosol] | several | - | - | -
MGt5pp: magnesium transport in/out via permease (no H+), periplasmatic | magnesium [cytosol] <-> magnesium [periplasm] | several | - | - | -
MK8tpp: Menaquinone Secretion/ Uptake (Menaquinone 8), periplasmatic | Menaquinone 8 [cytosol] <-> Menaquinone 8 [periplasm] | several | - | - | -
MQN8tex: Menaquinone 8 diffusion extracellular to periplasm | Menaquinone 8 [extracellular space] <-> Menaquinone 8 [periplasm] | several | - | - | -
MN2tex: Mn2+ diffusion extracellular to periplasm | Mn2+ [extracellular space] <-> Mn2+ [periplasm] | several | - | - | -
MNabcpp: manganese transport via ABC system, periplasmatic | ATP [cytosol] + H2O [cytosol] + Mn2+ [periplasm] -> ADP [cytosol] + H+ [cytosol] + Mn2+ [cytosol] + phosphate [cytosol] | several | - | - | -
MNt2pp: manganese transport in via proton symport, periplasmatic | H+ [periplasm] + Mn2+ [periplasm] -> H+ [cytosol] + Mn2+ [cytosol] | several | - | - | -
MNLtex: D-Mannitol diffusion extracellular to periplasm | D-Mannitol [extracellular space] <-> D-Mannitol [periplasm] | several | - | - | -
MNLptspp: mannitol transport via PEP:Pyr PTS, periplasmatic | D-Mannitol [periplasm] + Phosphoenolpyruvate [cytosol] -> D-Mannitol 1-phosphate [cytosol] + Pyruvate [cytosol] | several | - | - | -
NA1tex: Sodium diffusion extracellular to periplasm | Sodium [extracellular space] <-> Sodium [periplasm] | several | - | - | -
NAt3pp: sodium transport out via proton antiport, periplasmatic | H+ [periplasm] + Sodium [cytosol] -> H+ [cytosol] + Sodium [periplasm] | several | - | - | -
NCHLPHNCLtex: Nitrosochloramphenicol diffusion extracellular to periplasm | Nitrosochloramphenicol [extracellular space] <-> Nitrosochloramphenicol [periplasm] | several | - | - | -
NH4tbpp: Transport of Ammonium ion, periplasmatic | Ammonium [periplasm] <-> Ammonium [cytosol] | several | - | - | -
NH4tex: Ammonium diffusion extracellular to periplasm | Ammonium [extracellular space] <-> Ammonium [periplasm] | several | - | - | -
NI2tex: nickel diffusion extracellular to periplasm | nickel [extracellular space] <-> nickel [periplasm] | several | - | - | -
NIabcpp: nickel transport via ABC system, periplasmatic | ATP [cytosol] + H2O [cytosol] + nickel [periplasm] -> ADP [cytosol] + H+ [cytosol] + nickel [cytosol] + phosphate [cytosol] | several | - | - | -
NMNtex: NMN diffusion extracellular to periplasm | NMN [extracellular space] <-> NMN [periplasm] | several | - | - | -
NMNPpp: NMN permease, periplasmatic | NMN [periplasm] -> NMN [cytosol] | several | - | - | -
NO2tex: Nitrite diffusion extracellular to periplasm | Nitrite [extracellular space] <-> Nitrite [periplasm] | several | - | - | -
NO2t2pp: nitrite transport in via proton symport, irreversible, periplasmatic | H+ [periplasm] + Nitrite [periplasm] -> H+ [cytosol] + Nitrite [cytosol] | several | - | - | -
NO3t7pp: nitrate transport in via nitrite antiport, periplasmatic | Nitrite [cytosol] + Nitrate [periplasm] -> Nitrite [periplasm] + Nitrate [cytosol] | several | - | - | -
NO3tex: Nitrate diffusion extracellular to periplasm | Nitrate [extracellular space] <-> Nitrate [periplasm] | several | - | - | -
NO3t2pp: nitrate transport in via proton symport, periplasmatic | H+ [periplasm] + Nitrate [periplasm] -> H+ [cytosol] + Nitrate [cytosol] | several | - | - | -
NZPtex: Nitrazepam, Benzalin, Neozepam diffusion extracellular to periplasm | Nitrazepam, Benzalin, Neozepam [extracellular space] <-> Nitrazepam, Benzalin, Neozepam [periplasm] | several | - | - | -
O2t5ipp: O2 transport in via diffusion, periplasmatic | O2 [periplasm] -> O2 [cytosol] | several | - | - | -
O2tex: O2 diffusion extracellular to periplasm | O2 [extracellular space] <-> O2 [periplasm] | several | - | - | -
OAAtex: Oxaloacetate diffusion extracellular to periplasm | Oxaloacetate [extracellular space] <-> Oxaloacetate [periplasm] | several | 5.3.2.2 | - | -
OAAt2rpp: Oxaloacetate transport in via proton symport reversible, periplasmatic | H+ [periplasm] + Oxaloacetate [periplasm] <-> H+ [cytosol] + Oxaloacetate [cytosol] | several | - | - | -
OCDCAtex: octadecanoate (n-C18:0) diffusion extracellular to periplasm | octadecanoate (n-C18:0) [extracellular space] <-> octadecanoate (n-C18:0) [periplasm] | several | - | - | -
OCDCAt2pp: Octadecanoate transport via proton symport, periplasmatic | H+ [periplasm] + octadecanoate (n-C18:0) [periplasm] -> H+ [cytosol] + octadecanoate (n-C18:0) [cytosol] | several | - | - | -
OXAtepp: Oxalate secretion by diffusion, periplasmatic | oxalate(2-) [cytosol] -> oxalate(2-) [periplasm] | several | - | - | -
OXAtex: oxalate(2-) diffusion extracellular to periplasm | oxalate(2-) [extracellular space] <-> oxalate(2-) [periplasm] | several | - | - | -
PBtex: Lead diffusion extracellular to periplasm | Lead [extracellular space] <-> Lead [periplasm] | several | - | - | -
PBtpp: Lead (Pb+2) ABC transporter, periplasmatic | ATP [cytosol] + H2O [cytosol] + Lead [cytosol] -> ADP [cytosol] + H+ [cytosol] + Lead [periplasm] + phosphate [cytosol] | several | - | - | -
PCRESOLtex: p-Cresol diffusion extracellular to periplasm | p-Cresol [extracellular space] <-> p-Cresol [periplasm] | several | - | - | -
PCRESOLt2rpp: p-cresol transport via proton symport, periplasmatic | H+ [periplasm] + p-Cresol [periplasm] <-> H+ [cytosol] + p-Cresol [cytosol] | several | - | - | -
PHEMEtex: Protoheme diffusion extracellular to periplasm | Protoheme [extracellular space] <-> Protoheme [periplasm] | several | - | - | -
HEMEtipp: Heme transport via ABC system, periplasmatic | ATP [cytosol] + H2O [cytosol] + Protoheme [periplasm] -> ADP [cytosol] + H+ [cytosol] + Protoheme [cytosol] + phosphate [cytosol] | several | - | - | -
PHE_Ltex: L-phenylalanine diffusion extracellular to periplasm | L-phenylalanine [extracellular space] <-> L-phenylalanine [periplasm] | several | - | - | -
PHEt2pp: L-phenylalanine transport via proton symport, periplasmatic | H+ [periplasm] + L-phenylalanine [periplasm] -> H+ [cytosol] + L-phenylalanine [cytosol] | several | - | - | -
PHEtecpp: Transport of L-Phenylalanine  via Diffusion, periplasmatic | L-phenylalanine [periplasm] <-> L-phenylalanine [cytosol] | several | - | - | -
PIMEtex: Pimelate diffusion extracellular to periplasm | Pimelate [extracellular space] <-> Pimelate [periplasm] | several | - | - | -
PIMEtrpp: pimelate transport via diffusion, reversible, periplasmatic | Pimelate [periplasm] <-> Pimelate [cytosol] | several | - | - | -
PIabcpp: phosphate transport via ABC system, periplasmatic | ATP [cytosol] + H2O [cytosol] + phosphate [periplasm] -> ADP [cytosol] + H+ [cytosol] + 2 phosphate [cytosol] | several | - | - | -
PIt6bipp: PIt6b irreversible, periplasmatic | H+ [periplasm] + phosphate [periplasm] -> H+ [cytosol] + phosphate [cytosol] | several | - | - | -
PIt7irpp: PIt7ir, periplasmatic | 3 Sodium [periplasm] + phosphate [periplasm] -> 3 Sodium [cytosol] + phosphate [cytosol] | several | - | - | -
PItex: hydrogenphosphate diffusion extracellular to periplasm | phosphate [extracellular space] <-> phosphate [periplasm] | several | - | - | -
PNTO_Rtex: (R)-Pantothenate diffusion extracellular to periplasm | (R)-Pantothenate [extracellular space] <-> (R)-Pantothenate [periplasm] | several | - | - | -
PNTOt4pp: Pantothenate sodium symporter, periplasmatic | Sodium [periplasm] + (R)-Pantothenate [periplasm] -> Sodium [cytosol] + (R)-Pantothenate [cytosol] | several | - | - | -
PPAt2rpp: Propionate transport via proton symport reversible, periplasmatic | H+ [cytosol] + Propionate [cytosol] <-> H+ [periplasm] + Propionate [periplasm] | several | - | - | -
PPAtex: propionate diffusion extracellular to periplasm | Propionate [extracellular space] <-> Propionate [periplasm] | several | - | - | -
PPItepp: Diphosphate exporter, periplasmatic | Diphosphate [cytosol] -> Diphosphate [periplasm] | several | - | - | -
PPItex: Diphosphate diffusion extracellular to periplasm | Diphosphate [extracellular space] <-> Diphosphate [periplasm] | several | - | - | -
PPPNtex: Phenylpropanoate diffusion extracellular to periplasm | Phenylpropanoate [extracellular space] <-> Phenylpropanoate [periplasm] | several | - | - | -
PPPNt2rpp: 3-phenylpropionate transport via proton symport, reversible, periplasmatic | H+ [periplasm] + Phenylpropanoate [periplasm] <-> H+ [cytosol] + Phenylpropanoate [cytosol] | several | - | - | -
PRO_Ltex: L-proline diffusion extracellular to periplasm | L-proline [extracellular space] <-> L-proline [periplasm] | several | - | - | -
PROPAT4tepp: Transport of Proline via Pat4, periplasmatic | L-proline [periplasm] <-> L-proline [cytosol] | several | - | - | -
PROabcpp: L-proline transport via ABC system, periplasmatic | ATP [cytosol] + H2O [cytosol] + L-proline [periplasm] -> ADP [cytosol] + H+ [cytosol] + phosphate [cytosol] + L-proline [cytosol] | several | - | - | -
PROt2pp: L proline transport in via proton symport, periplasmatic | H+ [periplasm] + L-proline [periplasm] -> H+ [cytosol] + L-proline [cytosol] | several | - | - | -
PROt4pp: Na+/Proline-L Symporter, periplasmatic | Sodium [periplasm] + L-proline [periplasm] -> Sodium [cytosol] + L-proline [cytosol] | several | - | - | -
PTRCtex: Putrescine diffusion extracellular to periplasm | Putrescine [extracellular space] <-> Putrescine [periplasm] | several | - | - | -
PTRCabcpp: Putrescine-ABC transport, periplasmatic | ATP [cytosol] + H2O [cytosol] + Putrescine [periplasm] -> ADP [cytosol] + H+ [cytosol] + phosphate [cytosol] + Putrescine [cytosol] | several | 3.6.3.31 | - | -
PTRCt2pp: putrescine transport in via proton symport, periplasmatic | H+ [periplasm] + Putrescine [periplasm] -> H+ [cytosol] + Putrescine [cytosol] | several | - | - | -
PYRtex: pyruvate diffusion extracellular to periplasm | Pyruvate [extracellular space] <-> Pyruvate [periplasm] | several | - | - | -
RIB_Dtex: D-ribose diffusion extracellular to periplasm | D-ribose [extracellular space] <-> D-ribose [periplasm] | several | - | - | -
RIBabcpp: D-ribose transport via ABC system, periplasmatic | ATP [cytosol] + H2O [cytosol] + D-ribose [periplasm] -> ADP [cytosol] + H+ [cytosol] + phosphate [cytosol] + D-ribose [cytosol] | several | 3.6.3.17 | - | -
RIBABCtepp: D-ribose transport out via ABC system, periplasmatic | ATP [cytosol] + H2O [cytosol] + D-ribose [cytosol] -> ADP [cytosol] + H+ [cytosol] + phosphate [cytosol] + D-ribose [periplasm] | several | - | - | -
RMNtex: L-Rhamnose diffusion extracellular to periplasm | L-Rhamnose [extracellular space] <-> L-Rhamnose [periplasm] | several | - | - | -
RMNt2pp: L-rhamnose transport via proton symport, periplasmatic | H+ [periplasm] + L-Rhamnose [periplasm] <-> H+ [cytosol] + L-Rhamnose [cytosol] | several | - | - | -
SALCNtex: Salicin diffusion extracellular to periplasm | Salicin [extracellular space] <-> Salicin [periplasm] | several | - | - | -
SALCptspp: salicin transport via PEP:Pyr PTS, periplasmatic | Phosphoenolpyruvate [cytosol] + Salicin [periplasm] -> Pyruvate [cytosol] + Salicin 6-phosphate [cytosol] | several | - | - | -
SBT_Dtex: D-glucitol diffusion extracellular to periplasm | D-glucitol [extracellular space] <-> D-glucitol [periplasm] | several | - | - | -
SBTptspp: D sorbitol transport via PEPPyr PTS, periplasmatic | Phosphoenolpyruvate [cytosol] + D-glucitol [periplasm] -> Pyruvate [cytosol] + D-Sorbitol 6-phosphate [cytosol] | several | - | - | -
SBTt6pp: D sorbitol transport in via proton symport, periplasmatic | H+ [periplasm] + D-glucitol [periplasm] <-> H+ [cytosol] + D-glucitol [cytosol] | several | - | - | -
SELNItex: selenite diffusion extracellular to periplasm | selenite [extracellular space] <-> selenite [periplasm] | several | - | - | -
SELtex: selenate diffusion extracellular to periplasm | selenate [extracellular space] <-> selenate [periplasm] | several | - | - | -
SER_Dtex: D-serine diffusion extracellular to periplasm | D-serine [extracellular space] <-> D-serine [periplasm] | several | - | - | -
DSERt2rpp: d_Serine transport via proton symport, periplasmatic | H+ [periplasm] + D-serine [periplasm] <-> H+ [cytosol] + D-serine [cytosol] | several | - | - | -
SER_Ltex: L-serine diffusion extracellular to periplasm | L-serine [extracellular space] <-> L-serine [periplasm] | several | - | - | -
r2471pp: Major Facilitator (Mfs) Tcdb:2.A.18.8.1, periplasmatic | H+ [periplasm] + L-serine [periplasm] -> H+ [cytosol] + L-serine [cytosol] | several | - | - | -
r2526pp: Major Facilitator (Mfs) Tcdb:2.A.1.44.1, periplasmatic | L-serine [periplasm] <-> L-serine [cytosol] | several | - | - | -
SHEMEtex: Siroheme diffusion extracellular to periplasm | Siroheme [extracellular space] <-> Siroheme [periplasm] | several | - | - | -
SHEMEabcpp: Siroheme transport via ABC system, periplasmatic | ATP [cytosol] + H2O [cytosol] + Siroheme [periplasm] -> ADP [cytosol] + H+ [cytosol] + phosphate [cytosol] + Siroheme [cytosol] | several | - | - | -
SO4tex: sulfate diffusion extracellular to periplasm | sulfate [extracellular space] <-> sulfate [periplasm] | several | - | - | -
SULabcpp: sulfate transport via ABC system, periplasmatic | ATP [cytosol] + H2O [cytosol] + sulfate [periplasm] -> ADP [cytosol] + H+ [cytosol] + phosphate [cytosol] + sulfate [cytosol] | several | 3.6.3.25 | - | -
SPMDtex: Spermidine diffusion extracellular to periplasm | Spermidine [extracellular space] <-> Spermidine [periplasm] | several | - | - | -
SPMDabcpp: spermidine transport via ABC system, periplasmatic | ATP [cytosol] + H2O [cytosol] + Spermidine [periplasm] -> ADP [cytosol] + H+ [cytosol] + phosphate [cytosol] + Spermidine [cytosol] | several | 3.6.3.31 | - | -
SUCRtex: Sucrose diffusion extracellular to periplasm | Sucrose [extracellular space] <-> Sucrose [periplasm] | several | - | - | -
SUCptspp: sucrose transport via PEP:Pyr PTS, periplasmatic | Phosphoenolpyruvate [cytosol] + Sucrose [periplasm] -> Pyruvate [cytosol] + Sucrose 6-phosphate [cytosol] | several | - | - | -
TAURtex: Taurine diffusion extracellular to periplasm | Taurine [extracellular space] <-> Taurine [periplasm] | several | - | - | -
TCHOLAtex: Taurocholate diffusion extracellular to periplasm | taurocholate [extracellular space] <-> taurocholate [periplasm] | several | - | - | -
TDCHOLAtex: taurochenodeoxycholate diffusion extracellular to periplasm | taurochenodeoxycholate [extracellular space] <-> taurochenodeoxycholate [periplasm] | several | - | - | -
TDECHOLAtex: Taurodeoxycholic acid diffusion extracellular to periplasm | Taurodeoxycholic acid [extracellular space] <-> Taurodeoxycholic acid [periplasm] | several | - | - | -
THMtex: Thiamin diffusion extracellular to periplasm | Thiamin [extracellular space] <-> Thiamin [periplasm] | several | - | - | -
THMabcpp: thiamine transport via ABC system, periplasmatic | ATP [cytosol] + H2O [cytosol] + Thiamin [periplasm] -> ADP [cytosol] + H+ [cytosol] + phosphate [cytosol] + Thiamin [cytosol] | several | - | - | -
THR_Ltex: L-threonine diffusion extracellular to periplasm | L-threonine [extracellular space] <-> L-threonine [periplasm] | several | - | - | -
THRt2rpp: L-threonine reversible transport via proton symport, periplasmatic | H+ [periplasm] + L-threonine [periplasm] <-> H+ [cytosol] + L-threonine [cytosol] | several | - | - | -
THYMDtex: Thymidine diffusion extracellular to periplasm | Thymidine [extracellular space] <-> Thymidine [periplasm] | several | - | - | -
THMDt2rpp: Thymidine Transport in via Proton Symport Reversible, periplasmatic | H+ [periplasm] + Thymidine [periplasm] <-> H+ [cytosol] + Thymidine [cytosol] | several | - | - | -
TMAOtex: Trimethylamine N-oxide diffusion extracellular to periplasm | Trimethylamine N-oxide [extracellular space] <-> Trimethylamine N-oxide [periplasm] | several | - | - | -
TMAtex: trimethylamine diffusion extracellular to periplasm | trimethylamine [extracellular space] <-> trimethylamine [periplasm] | several | - | - | -
TREtex: Trehalose diffusion extracellular to periplasm | Trehalose [extracellular space] <-> Trehalose [periplasm] | several | - | - | -
TREptspp: trehalose transport via PEP:Pyr PTS, periplasmatic | Phosphoenolpyruvate [cytosol] + Trehalose [periplasm] -> Pyruvate [cytosol] + alpha,alpha-Trehalose 6-phosphate [cytosol] | several | 2.7.1.69 | - | -
TRP_Ltex: L-tryptophan diffusion extracellular to periplasm | L-tryptophan [extracellular space] <-> L-tryptophan [periplasm] | several | - | - | -
TRPt2rpp: L-tryptophan reversible transport via proton symport, periplasmatic | H+ [periplasm] + L-tryptophan [periplasm] <-> H+ [cytosol] + L-tryptophan [cytosol] | several | - | - | -
TSULtex: thiosulfate(2-) diffusion extracellular to periplasm | thiosulfate(2-) [extracellular space] <-> thiosulfate(2-) [periplasm] | several | - | - | -
TSULabcpp: thiosulfate transport via ABC system, periplasmatic | ATP [cytosol] + H2O [cytosol] + thiosulfate(2-) [periplasm] -> ADP [cytosol] + H+ [cytosol] + phosphate [cytosol] + thiosulfate(2-) [cytosol] | several | 3.6.3.25 | - | -
TTDCAtex: tetradecanoate (n-C14:0) diffusion extracellular to periplasm | tetradecanoate (n-C14:0) [extracellular space] <-> tetradecanoate (n-C14:0) [periplasm] | several | - | - | -
TTDCAt2pp: Tetradecanoate transport via proton symport, periplasmatic | H+ [periplasm] + tetradecanoate (n-C14:0) [periplasm] -> H+ [cytosol] + tetradecanoate (n-C14:0) [cytosol] | several | - | - | -
TYR_Ltex: L-tyrosine diffusion extracellular to periplasm | L-tyrosine [extracellular space] <-> L-tyrosine [periplasm] | several | - | - | -
TYRt2rpp: L-tyrosine reversible transport via proton symport, periplasmatic | H+ [periplasm] + L-tyrosine [periplasm] <-> H+ [cytosol] + L-tyrosine [cytosol] | several | - | - | -
URAtex: uracil diffusion extracellular to periplasm | uracil [extracellular space] <-> uracil [periplasm] | several | - | - | -
URAt2pp: uracil transport in via proton symport, periplasmatic | H+ [periplasm] + uracil [periplasm] -> H+ [cytosol] + uracil [cytosol] | several | - | - | -
URItex: Uridine diffusion extracellular to periplasm | Uridine [extracellular space] <-> Uridine [periplasm] | several | - | - | -
URIt2rpp: Uridine Transport in via Proton Symport Reversible, periplasmatic | H+ [periplasm] + Uridine [periplasm] <-> H+ [cytosol] + Uridine [cytosol] | several | - | - | -
VAL_Ltex: L-valine diffusion extracellular to periplasm | L-valine [extracellular space] <-> L-valine [periplasm] | several | - | - | -
VALabcpp: L-valine transport via ABC system, periplasmatic | ATP [cytosol] + H2O [cytosol] + L-valine [periplasm] -> ADP [cytosol] + H+ [cytosol] + phosphate [cytosol] + L-valine [cytosol] | several | - | - | -
VALt2rpp: L-valine reversible transport via proton symport, periplasmatic | H+ [periplasm] + L-valine [periplasm] <-> H+ [cytosol] + L-valine [cytosol] | several | - | - | -
XANtex: Xanthine diffusion extracellular to periplasm | Xanthine [extracellular space] <-> Xanthine [periplasm] | several | - | - | -
XANt2pp: xanthine transport in via proton symport, periplasmatic | H+ [periplasm] + Xanthine [periplasm] -> H+ [cytosol] + Xanthine [cytosol] | several | - | - | -
XTSNtex: xanthosine diffusion extracellular to periplasm | xanthosine [extracellular space] <-> xanthosine [periplasm] | several | - | - | -
XTSNt2rpp: Xanthosine transport via proton symport (periplasm), periplasmatic | H+ [periplasm] + xanthosine [periplasm] <-> H+ [cytosol] + xanthosine [cytosol] | several | - | - | -
XYL_Dtex: aldehydo-D-xylose diffusion extracellular to periplasm | aldehydo-D-xylose [extracellular space] <-> aldehydo-D-xylose [periplasm] | several | - | - | -
XYLabcpp: D-xylose transport via ABC system, periplasmatic | ATP [cytosol] + H2O [cytosol] + aldehydo-D-xylose [periplasm] -> ADP [cytosol] + H+ [cytosol] + phosphate [cytosol] + aldehydo-D-xylose [cytosol] | several | - | - | -
XYLtpp: D-Xylose Reversible Transport, periplasmatic | aldehydo-D-xylose [periplasm] <-> aldehydo-D-xylose [cytosol] | several | - | - | -
ZN2tex: Zinc diffusion extracellular to periplasm | Zinc [extracellular space] <-> Zinc [periplasm] | several | - | - | -
ZNabcpp: zinc transport via ABC system, periplasmatic | ATP [cytosol] + H2O [cytosol] + Zinc [periplasm] -> ADP [cytosol] + H+ [cytosol] + phosphate [cytosol] + Zinc [cytosol] | several | 3.6.3.5 | - | -